One subsystem of Model Exported from COBRA Toolbox (emilpaulitz/PCM), a genome-scale metabolic model of an organism or community that the file does not name: 12 reactions and 4 genes.

reaction | equation | compartment | EC | gene rule | PMID
pyruvate:pyruvate acetaldehydetransferase (decarboxylating); | 2 Pyruvate + H+, proton => 2-Acetolactate + CO2, carbon dioxide | chloroplast | 2.2.1.6 | ATBay_0_3G44550 | -
2,3-Dihydroxy-3-methylbutanoate:NADP+ oxidoreductase (isomerizing) | NADPH + H+, proton + 2-Acetolactate => NADP+ + (R)-2,3-dihydroxy-3-methylbutanoate | chloroplast | 1.1.1.86 | ATBay_0_3G54170 | -
2,3-Dihydroxy-3-methylbutanoate hydro-lyase | (R)-2,3-dihydroxy-3-methylbutanoate => H2O, water + 3-Methyl-2-oxobutanoate | chloroplast | 4.2.1.9 | ATBay_0_3G33210 | -
2,3-Dihydroxy-3-methylbutanoate hydro-lyase (reversible) | H2O, water + 3-Methyl-2-oxobutanoate => (R)-2,3-dihydroxy-3-methylbutanoate | chloroplast | 4.2.1.9 | ATBay_0_3G33210 | -
2,3-Dihydroxy-3-methylbutanoate:NADP+ oxidoreductase (isomerizing) (reversible) | NADP+ + (R)-2,3-dihydroxy-3-methylbutanoate => NADPH + H+, proton + 2-Acetolactate | chloroplast | 1.1.1.86 | ATBay_0_3G54170 | -
pyruvate:pyruvate acetaldehydetransferase (decarboxylating); | 2 Pyruvate + H+, proton => 2-Acetolactate + CO2, carbon dioxide | chloroplast | 2.2.1.6 | ATBay_0_3G44550 | -
(R)-2,3-dihydroxy-3-methylbutanoate:NADP+ oxidoreductase (isomerizing) (reversible) | NADPH + H+, proton + 2-Acetolactate => NADP+ + (R)-2,3-dihydroxy-3-methylbutanoate | chloroplast | 1.1.1.86 | ATBay_0_3G54170 | -
(R)-2,3-dihydroxy-3-methylbutanoate:NADP+ oxidoreductase (isomerizing) | NADP+ + (R)-2,3-dihydroxy-3-methylbutanoate => NADPH + H+, proton + 2-Acetolactate | chloroplast | 1.1.1.86 | ATBay_0_3G54170 | -
(R)-2,3-Dihydroxy-3-methylbutanoate hydro-lyase | (R)-2,3-dihydroxy-3-methylbutanoate => H2O, water + 3-Methyl-2-oxobutanoate | chloroplast | 4.2.1.9 | ATBay_0_3G33210 | -
(R)-2,3-Dihydroxy-3-methylbutanoate hydro-lyase (reversible) | H2O, water + 3-Methyl-2-oxobutanoate => (R)-2,3-dihydroxy-3-methylbutanoate | chloroplast | 4.2.1.9 | ATBay_0_3G33210 | -
L-Valine:2-oxoglutarate aminotransferase (reversible) | Glutamate + 3-Methyl-2-oxobutanoate => alpha-Ketoglutarate, 2-Oxoglutarate + L-Valine | chloroplast | 2.6.1.42 | ATBay_0_3G45600 | -
L-Valine:2-oxoglutarate aminotransferase | alpha-Ketoglutarate, 2-Oxoglutarate + L-Valine => Glutamate + 3-Methyl-2-oxobutanoate | chloroplast | 2.6.1.42 | ATBay_0_3G45600 | -

Subsystem: MetaCyc:L-valine biosynthesis